Stilbenoid, diarylheptanoid and gingerol biosynthesis in Clostridium tetani (strain Massachusetts / E88)
Subsystem of Path2Models BMID000000140941, a genome-scale metabolic model of Clostridium tetani (strain Massachusetts / E88). It holds 1 reaction and 2 genes.
The model assigns no subsystems; reactions are grouped by the KEGG pathway of their KEGG reaction, so a group may be only a fragment of its pathway. Arrows are two-way because the pipeline did not curate directions.

- H(+) + S-adenosyl-L-homocysteine + feruloyl-CoA ⇌ S-adenosyl-L-methionine + caffeoyl-CoA in the intracellular. S-Adenosyl-L-methionine:caffeoyl-CoA 3-O-methyltransferase (EC 2.1.1.104), encoded by CTC_RS05340 or MetaCyc_GJAM_973_MONOMER.

Genes: CTC_RS05340, MetaCyc_GJAM_973_MONOMER